Transport, Inner Membrane in Bacillus persicus B48 IBRC M 10115 DSM 25386 CECT 8001
Subsystem of EMBL GEMs Bacillus persicus B48 IBRC M 10115 DSM 25386 CECT 8001, a genome-scale metabolic model of Bacillus persicus B48 IBRC M 10115 DSM 25386 CECT 8001. It holds 86 reactions and 46 genes.
The model file names no subsystems; reactions are grouped by the subsystem or pathway that their identifiers have in BiGG, VMH, KEGG or MetaCyc, so a group may be only a fragment of its pathway.

1. 1,2 diacylglycerol transport via flipping (periplasm to cytoplasm, n-C12:0) (12DGR120tipp)
   1,2-Diacyl-sn-glycerol (didodecanoyl, n-C12:0) [periplasm] -> 1,2-Diacyl-sn-glycerol (didodecanoyl, n-C12:0) [cytosol]

2. 1,2 diacylglycerol transport via flipping (periplasm to cytoplasm, n-C14:0) (12DGR140tipp)
   1,2-Diacyl-sn-glycerol (ditetradecanoyl, n-C14:0) [periplasm] -> 1,2-Diacyl-sn-glycerol (ditetradecanoyl, n-C14:0) [cytosol]

3. 1,2 diacylglycerol transport via flipping (periplasm to cytoplasm, n-C14:1) (12DGR141tipp)
   1,2-Diacyl-sn-glycerol (ditetradec-7-enoyl, n-C14:1) [periplasm] -> 1,2-Diacyl-sn-glycerol (ditetradec-7-enoyl, n-C14:1) [cytosol]

4. 1,2 diacylglycerol transport via flipping (periplasm to cytoplasm, n-C16:0) (12DGR160tipp)
   1,2-Diacyl-sn-glycerol (dihexadecanoyl, n-C16:0) [periplasm] -> 1,2-Diacyl-sn-glycerol (dihexadecanoyl, n-C16:0) [cytosol]

5. 1,2 diacylglycerol transport via flipping (periplasm to cytoplasm, n-C18:0) (12DGR180tipp)
   1,2-Diacyl-sn-glycerol (dioctadecanoyl, n-C18:0) [periplasm] -> 1,2-Diacyl-sn-glycerol (dioctadecanoyl, n-C18:0) [cytosol]

6. 2-Acyl-sn-glycero-3-phosphatidate (n-C18:1) transporter via facilitated diffusion (periplasm) (2AGPA181tipp)
   2-octadec-11-enoyl-sn-glycerol 3-phosphate [periplasm] -> 2-octadec-11-enoyl-sn-glycerol 3-phosphate [cytosol]

7. 2-Acyl-sn-glycero-3-phosphoethanolamine (n-C14:0) transporter via facilitated diffusion (periplasm) (2AGPE140tipp)
   2-Acyl-sn-glycero-3-phosphoethanolamine (n-C14:0) [periplasm] -> 2-Acyl-sn-glycero-3-phosphoethanolamine (n-C14:0) [cytosol]

8. 2-Acyl-sn-glycero-3-phosphoethanolamine (n-C14:1) transporter via facilitated diffusion (periplasm) (2AGPE141tipp)
   2-Acyl-sn-glycero-3-phosphoethanolamine (n-C14:1) [periplasm] -> 2-Acyl-sn-glycero-3-phosphoethanolamine (n-C14:1) [cytosol]

9. 2-Acyl-sn-glycero-3-phosphoethanolamine (n-C16:0) transporter via facilitated diffusion (periplasm) (2AGPE160tipp)
   2-Acyl-sn-glycero-3-phosphoethanolamine (n-C16:0) [periplasm] -> 2-Acyl-sn-glycero-3-phosphoethanolamine (n-C16:0) [cytosol]

10. 2-Acyl-sn-glycero-3-phosphoethanolamine (n-C16:1) transporter via facilitated diffusion (periplasm) (2AGPE161tipp)
   2-Acyl-sn-glycero-3-phosphoethanolamine (n-C16:1) [periplasm] -> 2-Acyl-sn-glycero-3-phosphoethanolamine (n-C16:1) [cytosol]

11. 2-Acyl-sn-glycero-3-phosphoethanolamine (n-C18:0) transporter via facilitated diffusion (periplasm) (2AGPE180tipp)
   2-Acyl-sn-glycero-3-phosphoethanolamine (n-C18:0) [periplasm] -> 2-Acyl-sn-glycero-3-phosphoethanolamine (n-C18:0) [cytosol]

12. 2-Acyl-sn-glycero-3-phosphoethanolamine (n-C18:1) transporter via facilitated diffusion (periplasm) (2AGPE181tipp)
   2-Acyl-sn-glycero-3-phosphoethanolamine (n-C18:1) [periplasm] -> 2-Acyl-sn-glycero-3-phosphoethanolamine (n-C18:1) [cytosol]

13. 2-Acyl-sn-glycero-3-phosphoglycerol (n-C14:1) transporter via facilitated diffusion (periplasm) (2AGPG141tipp)
   2-Acyl-sn-glycero-3-phosphoglycerol (n-C14:1) [periplasm] -> 2-Acyl-sn-glycero-3-phosphoglycerol (n-C14:1) [cytosol]

14. 2-Acyl-sn-glycero-3-phosphoglycerol (n-C16:0) transporter via facilitated diffusion (periplasm) (2AGPG160tipp)
   2-Acyl-sn-glycero-3-phosphoglycerol (n-C16:0) [periplasm] -> 2-Acyl-sn-glycero-3-phosphoglycerol (n-C16:0) [cytosol]

15. 2-Acyl-sn-glycero-3-phosphoglycerol (n-C16:1) transporter via facilitated diffusion (periplasm) (2AGPG161tipp)
   2-Acyl-sn-glycero-3-phosphoglycerol (n-C16:1) [periplasm] -> 2-Acyl-sn-glycero-3-phosphoglycerol (n-C16:1) [cytosol]

16. 2-Acyl-sn-glycero-3-phosphoglycerol (n-C18:0) transporter via facilitated diffusion (periplasm) (2AGPG180tipp)
   2-Acyl-sn-glycero-3-phosphoglycerol (n-C18:0) [periplasm] -> 2-Acyl-sn-glycero-3-phosphoglycerol (n-C18:0) [cytosol]

17. 2DHGLCNkt tpp (2DHGLCNkt_tpp)
   H+ [periplasm] + 2-Dehydro-D-gluconate [periplasm] -> H+ [cytosol] + 2-Dehydro-D-gluconate [cytosol]

18. H+/Isovalerate symport (periplasm) (3MBt2pp)
   H+ [periplasm] + 3-Methylbutanoic acid [periplasm] -> H+ [cytosol] + 3-Methylbutanoic acid [cytosol]
   Genes: WP_090748761.1

19. Na+/Isovalerate symport (periplasm) (3MBt4pp)
   Sodium [periplasm] + 3-Methylbutanoic acid [periplasm] -> Sodium [cytosol] + 3-Methylbutanoic acid [cytosol]
   Genes: WP_090748761.1

20. 4-hydroxybenzoaldehyde transport in via proton symport  (periplasm) (4HBALDt2pp)
   H+ [periplasm] + 4-Hydroxybenzaldehyde [periplasm] -> H+ [cytosol] + 4-Hydroxybenzaldehyde [cytosol]

21. 4 hydroxyphenylacetate transport in via proton symport periplasm (4HOXPACt2pp)
   H+ [periplasm] + 4-Hydroxyphenylacetate [periplasm] -> H+ [cytosol] + 4-Hydroxyphenylacetate [cytosol]
   Genes: WP_090742099.1

22. 4-aminobutyrate transport in via proton symport (periplasm) (ABUTt2pp)
   4-Aminobutanoate [periplasm] + H+ [periplasm] -> 4-Aminobutanoate [cytosol] + H+ [cytosol]
   Genes: WP_090749106.1

23. Acetoacetate transport via proton symport  (periplasm) (ACACt2pp)
   Acetoacetate [periplasm] + H+ [periplasm] <-> Acetoacetate [cytosol] + H+ [cytosol]
   Genes: WP_090740882.1

24. Acetate reversible transport via proton symport (periplasm) (ACt2rpp)
   Acetate [periplasm] + H+ [periplasm] <-> Acetate [cytosol] + H+ [cytosol]
   Genes: WP_090748761.1

25. Na+/Acetate symport (periplasm) (ACt4pp)
   Acetate [periplasm] + Sodium [periplasm] <-> Acetate [cytosol] + Sodium [cytosol]
   Genes: WP_090748761.1

26. Butyrate transport via proton symport, reversible (periplasm) (BUTt2rpp)
   Butyrate (n-C4:0) [periplasm] + H+ [periplasm] <-> Butyrate (n-C4:0) [cytosol] + H+ [cytosol]
   Genes: WP_090740882.1 or WP_090748761.1

27. Butyrate transport via sodium symport (periplasm) (BUTt4pp)
   Butyrate (n-C4:0) [periplasm] + Sodium [periplasm] -> Butyrate (n-C4:0) [cytosol] + Sodium [cytosol]
   Genes: WP_090748761.1

28. Cellobiose transport via PEPPyr PTS (CELBpts)
   Phosphoenolpyruvate [cytosol] + Cellobiose [extracellular space] -> Pyruvate [cytosol] + 6pgg c [cytosol]

29. Pyruvate reversible transport via proton symport (periplasm) (PYRt2rpp)
   H+ [periplasm] + Pyruvate [periplasm] <-> H+ [cytosol] + Pyruvate [cytosol]
   Genes: WP_090748761.1

30. CO2 transporter via diffusion (periplasm) (CO2tpp)
   CO2 [periplasm] <-> CO2 [cytosol]
   Genes: none (spontaneous)

31. D-carnitine outward transport (H+ antiport) (CRNDt2rpp)
   D-Carnitine [periplasm] + H+ [periplasm] <-> D-Carnitine [cytosol] + H+ [cytosol]
   Genes: WP_090740682.1

32. L-carnitine outward transport (H+ antiport) (CRNt2rpp)
   L-Carnitine [periplasm] + H+ [periplasm] <-> L-Carnitine [cytosol] + H+ [cytosol]
   Genes: WP_090740682.1

33. L-cysteine export via facilitated transport (CYStpp)
   L-Cysteine [cytosol] -> L-Cysteine [periplasm]
   Genes: WP_090746121.1

34. Enterochelin transport (secretion) (FEENTERtpp)
   Enterochelin [cytosol] + H+ [periplasm] -> H+ [cytosol] + Enterochelin [periplasm]
   Genes: WP_090740158.1

35. D-glucuronate transport via proton symport, reversible (periplasm) (GLCURt2rpp)
   D-Glucuronate [periplasm] + H+ [periplasm] <-> D-Glucuronate [cytosol] + H+ [cytosol]
   Genes: WP_090747775.1

36. Glycolate transport via proton symport, reversible (periplasm) (GLYCLTt2rpp)
   Glycolate [periplasm] + H+ [periplasm] <-> Glycolate [cytosol] + H+ [cytosol]
   Genes: WP_090745105.1

37. H2O transport via diffusion (periplasm) (H2Otpp)
   H2O [periplasm] <-> H2O [cytosol]
   Genes: none (spontaneous)

38. Hexanoate transport via proton symport, reversible (periplasm) (HEXt2rpp)
   H+ [periplasm] + Hexanoate (n-C6:0) [periplasm] <-> H+ [cytosol] + Hexanoate (n-C6:0) [cytosol]
   Genes: WP_090740882.1

39. L-histidine transport via ABC system (periplasm) (HISabcpp), EC 3.6.3.21
   ATP [cytosol] + H2O [cytosol] + L-Histidine [periplasm] -> ADP [cytosol] + H+ [cytosol] + L-Histidine [cytosol] + Phosphate [cytosol]
   Genes: WP_090745551.1 and WP_090749190.1

40. L-histidine reversible transport via proton symport (periplasm) (HISt2rpp)
   H+ [periplasm] + L-Histidine [periplasm] <-> H+ [cytosol] + L-Histidine [cytosol]
   Genes: WP_090749106.1

41. L-isoleucine transport via ABC system (periplasm) (ILEabcpp)
   ATP [cytosol] + H2O [cytosol] + L-Isoleucine [periplasm] -> ADP [cytosol] + H+ [cytosol] + L-Isoleucine [cytosol] + Phosphate [cytosol]
   Genes: (WP_090740559.1 and WP_090740561.1 and WP_090740748.1 and WP_090747134.1 and WP_090747137.1) or (WP_090740563.1 and WP_090740565.1 and WP_090740748.1 and WP_090747140.1 and WP_090748942.1)

42. L-leucine transport via ABC system (periplasm) (LEUabcpp)
   ATP [cytosol] + H2O [cytosol] + L-Leucine [periplasm] -> ADP [cytosol] + H+ [cytosol] + L-Leucine [cytosol] + Phosphate [cytosol]
   Genes: (WP_090740563.1 and WP_090740565.1 and WP_090747140.1 and WP_090748942.1) or (WP_090740559.1 and WP_090740561.1 and WP_090740748.1 and WP_090747134.1 and WP_090747137.1) or (WP_090740563.1 and WP_090740565.1 and WP_090740748.1 and WP_090747140.1 and WP_090748942.1)

43. L-lysine transport via ABC system (periplasm) (LYSabcpp), EC 3.6.3.21
   ATP [cytosol] + H2O [cytosol] + L-Lysine [periplasm] -> ADP [cytosol] + H+ [cytosol] + L-Lysine [cytosol] + Phosphate [cytosol]
   Genes: WP_090745551.1 and WP_090749190.1

44. Melibiose transport in via antiport (periplasm) (MELIBt3ipp)
   Melibiose [cytosol] + H+ [periplasm] -> H+ [cytosol] + Melibiose [periplasm]
   Genes: WP_090744043.1 or WP_090749800.1

45. Phosphatidate transport via ABC system (n-C12:0, periplasm) (PA120abcpp)
   ATP [cytosol] + H2O [cytosol] + 1,2-didodecanoyl-sn-glycerol 3-phosphate [cytosol] -> ADP [cytosol] + H+ [cytosol] + Phosphate [cytosol] + 1,2-didodecanoyl-sn-glycerol 3-phosphate [periplasm]
   Genes: WP_090750227.1 or WP_090750614.1

46. Phosphatidate transport via ABC system (n-C14:0, periplasm) (PA140abcpp)
   ATP [cytosol] + H2O [cytosol] + 1,2-ditetradecanoyl-sn-glycerol 3-phosphate [cytosol] -> ADP [cytosol] + H+ [cytosol] + Phosphate [cytosol] + 1,2-ditetradecanoyl-sn-glycerol 3-phosphate [periplasm]
   Genes: WP_090750227.1 or WP_090750614.1

47. Phosphatidate transport via ABC system (n-C14:1, periplasm) (PA141abcpp)
   ATP [cytosol] + H2O [cytosol] + 1,2-ditetradec-7-enoyl-sn-glycerol 3-phosphate [cytosol] -> ADP [cytosol] + H+ [cytosol] + Phosphate [cytosol] + 1,2-ditetradec-7-enoyl-sn-glycerol 3-phosphate [periplasm]
   Genes: WP_090750227.1 or WP_090750614.1

48. Phosphatidate transport via ABC system (n-C16:0, periplasm) (PA160abcpp)
   ATP [cytosol] + H2O [cytosol] + 1,2-dihexadecanoyl-sn-glycerol 3-phosphate [cytosol] -> ADP [cytosol] + H+ [cytosol] + Phosphate [cytosol] + 1,2-dihexadecanoyl-sn-glycerol 3-phosphate [periplasm]
   Genes: WP_090750227.1 or WP_090750614.1

49. Phosphatidate transport via ABC system (n-C18:0, periplasm) (PA180abcpp)
   ATP [cytosol] + H2O [cytosol] + 1,2-dioctadecanoyl-sn-glycerol 3-phosphate [cytosol] -> ADP [cytosol] + H+ [cytosol] + Phosphate [cytosol] + 1,2-dioctadecanoyl-sn-glycerol 3-phosphate [periplasm]
   Genes: WP_090750227.1 or WP_090750614.1

50. Phosphatidate transport via ABC system (n-C18:1, periplasm) (PA181abcpp)
   ATP [cytosol] + H2O [cytosol] + 1,2-dioctadec-11-enoyl-sn-glycerol 3-phosphate [cytosol] -> ADP [cytosol] + H+ [cytosol] + Phosphate [cytosol] + 1,2-dioctadec-11-enoyl-sn-glycerol 3-phosphate [periplasm]
   Genes: WP_090750227.1 or WP_090750614.1

51. Phosphatidylethanolamine transport via ABC system (n-C12:0, periplasm) (PE120abcpp)
   ATP [cytosol] + H2O [cytosol] + Phosphatidylethanolamine (didodecanoyl, n-C12:0) [cytosol] -> ADP [cytosol] + H+ [cytosol] + Phosphate [cytosol] + Phosphatidylethanolamine (didodecanoyl, n-C12:0) [periplasm]
   Genes: WP_090742686.1 or WP_090750227.1 or WP_090750614.1

52. Phosphatidylethanolamine transport via ABC system (n-C14:0, periplasm) (PE140abcpp)
   ATP [cytosol] + H2O [cytosol] + Phosphatidylethanolamine (ditetradecanoyl, n-C14:0) [cytosol] -> ADP [cytosol] + H+ [cytosol] + Phosphate [cytosol] + Phosphatidylethanolamine (ditetradecanoyl, n-C14:0) [periplasm]
   Genes: WP_090750227.1 or WP_090750614.1

53. Phosphatidylethanolamine transport via ABC system (n-C14:1, periplasm) (PE141abcpp)
   ATP [cytosol] + H2O [cytosol] + Phosphatidylethanolamine (ditetradec-7-enoyl, n-C14:1) [cytosol] -> ADP [cytosol] + H+ [cytosol] + Phosphate [cytosol] + Phosphatidylethanolamine (ditetradec-7-enoyl, n-C14:1) [periplasm]
   Genes: WP_090750227.1 or WP_090750614.1

54. Phosphatidylethanolamine transport via ABC system (n-C16:0, periplasm) (PE160abcpp)
   ATP [cytosol] + H2O [cytosol] + Phosphatidylethanolamine (dihexadecanoyl, n-C16:0) [cytosol] -> ADP [cytosol] + H+ [cytosol] + Phosphate [cytosol] + Phosphatidylethanolamine (dihexadecanoyl, n-C16:0) [periplasm]
   Genes: WP_090742686.1 or WP_090750227.1 or WP_090750614.1

55. Phosphatidylethanolamine transport via ABC system (n-C16:1, periplasm) (PE161abcpp)
   ATP [cytosol] + H2O [cytosol] + Phosphatidylethanolamine (dihexadec-9enoyl, n-C16:1) [cytosol] -> ADP [cytosol] + H+ [cytosol] + Phosphate [cytosol] + Phosphatidylethanolamine (dihexadec-9enoyl, n-C16:1) [periplasm]
   Genes: WP_090742686.1 or WP_090750227.1 or WP_090750614.1

56. Phosphatidylethanolamine transport via ABC system (n-C18:0, periplasm) (PE180abcpp)
   ATP [cytosol] + H2O [cytosol] + Phosphatidylethanolamine (dioctadecanoyl, n-C18:0) [cytosol] -> ADP [cytosol] + H+ [cytosol] + Phosphate [cytosol] + Phosphatidylethanolamine (dioctadecanoyl, n-C18:0) [periplasm]
   Genes: WP_090742686.1 or WP_090750227.1 or WP_090750614.1

57. Phosphatidylethanolamine transport via ABC system (n-C18:1, periplasm) (PE181abcpp)
   ATP [cytosol] + H2O [cytosol] + Phosphatidylethanolamine (dioctadec-11-enoyl, n-C18:1) [cytosol] -> ADP [cytosol] + H+ [cytosol] + Phosphate [cytosol] + Phosphatidylethanolamine (dioctadec-11-enoyl, n-C18:1) [periplasm]
   Genes: WP_090742686.1 or WP_090750227.1 or WP_090750614.1

58. Phosphatidylglycerol transport via ABC system (n-C14:1, periplasm) (PG141abcpp)
   ATP [cytosol] + H2O [cytosol] + Phosphatidylglycerol (ditetradec-7-enoyl, n-C14:1) [cytosol] -> ADP [cytosol] + H+ [cytosol] + Phosphate [cytosol] + Phosphatidylglycerol (ditetradec-7-enoyl, n-C14:1) [periplasm]
   Genes: WP_090750227.1 or WP_090750614.1

59. Phosphatidylglycerol transport via ABC system (n-C16:0, periplasm) (PG160abcpp)
   ATP [cytosol] + H2O [cytosol] + Phosphatidylglycerol (dihexadecanoyl, n-C16:0) [cytosol] -> ADP [cytosol] + H+ [cytosol] + Phosphate [cytosol] + Phosphatidylglycerol (dihexadecanoyl, n-C16:0) [periplasm]
   Genes: WP_090750227.1 or WP_090750614.1

60. Phosphatidylglycerol transport via ABC system (n-C18:0, periplasm) (PG180abcpp)
   ATP [cytosol] + H2O [cytosol] + Phosphatidylglycerol (dioctadecanoyl, n-C18:0) [cytosol] -> ADP [cytosol] + H+ [cytosol] + Phosphate [cytosol] + Phosphatidylglycerol (dioctadecanoyl, n-C18:0) [periplasm]
   Genes: WP_090750227.1 or WP_090750614.1

61. Phosphatidylglycerophosphate transport via ABC system (n-C16:1, periplasm) (PGP161abcpp)
   ATP [cytosol] + H2O [cytosol] + Phosphatidylglycerophosphate (dihexadec-9-enoyl, n-C16:1) [cytosol] -> ADP [cytosol] + H+ [cytosol] + Phosphate [cytosol] + Phosphatidylglycerophosphate (dihexadec-9-enoyl, n-C16:1) [periplasm]
   Genes: WP_090742686.1 or WP_090750227.1 or WP_090750614.1

62. Protoheme transport via ABC system (periplasm) (PHEMEabcpp), EC 3.6.3.41
   ATP [cytosol] + H2O [cytosol] + Protoheme [cytosol] -> ADP [cytosol] + H+ [cytosol] + Phosphate [cytosol] + Protoheme [periplasm]
   Genes: WP_090741198.1 and WP_090741207.1 and WP_090741209.1

63. Pantothenate sodium symporter (periplasm) (PNTOt4pp)
   Sodium [periplasm] + (R)-Pantothenate [periplasm] -> Sodium [cytosol] + (R)-Pantothenate [cytosol]
   Genes: WP_090739952.1

64. H+/Propionate symporter (periplasm) (PPAt2pp)
   H+ [periplasm] + Propionate (n-C3:0) [periplasm] -> H+ [cytosol] + Propionate (n-C3:0) [cytosol]
   Genes: WP_090748761.1

65. Na+/Propionate symporter (periplasm) (PPAt4pp)
   Sodium [periplasm] + Propionate (n-C3:0) [periplasm] -> Sodium [cytosol] + Propionate (n-C3:0) [cytosol]
   Genes: WP_090748761.1

66. L-proline reversible transport via proton symport (periplasm) (PROt2rpp)
   H+ [periplasm] + L-Proline [periplasm] <-> H+ [cytosol] + L-Proline [cytosol]
   Genes: WP_090740682.1 or WP_090749106.1

67. Putrescine transport via ABC system (periplasm) (PTRCabcpp), EC 3.6.3.31
   ATP [cytosol] + H2O [cytosol] + Putrescine [periplasm] -> ADP [cytosol] + H+ [cytosol] + Phosphate [cytosol] + Putrescine [cytosol]
   Genes: WP_090745776.1

68. Pyruvate transport via sodium symport (PYRt4pp)
   Sodium [periplasm] + Pyruvate [periplasm] -> Sodium [cytosol] + Pyruvate [cytosol]
   Genes: WP_090748761.1

69. L-serine via sodium symport (periplasm) (SERt4pp)
   Sodium [periplasm] + L-Serine [periplasm] -> Sodium [cytosol] + L-Serine [cytosol]
   Genes: WP_090750646.1

70. Spermidine transport out via proton antiport (periplasm) (SPMDt3pp)
   Spermidine [cytosol] + H+ [periplasm] -> H+ [cytosol] + Spermidine [periplasm]
   Genes: WP_090742232.1 and WP_090745830.1

71. Taurine transport via ABC system (periplasm) (TAURabcpp), EC 3.6.3.36
   ATP [cytosol] + H2O [cytosol] + Taurine [periplasm] -> ADP [cytosol] + H+ [cytosol] + Phosphate [cytosol] + Taurine [cytosol]
   Genes: WP_090746551.1 and WP_090746554.1 and WP_090746556.1

72. L-threonine transport via ABC system (periplasm) (THRabcpp)
   ATP [cytosol] + H2O [cytosol] + L-Threonine [periplasm] -> ADP [cytosol] + H+ [cytosol] + Phosphate [cytosol] + L-Threonine [cytosol]
   Genes: WP_090740563.1 and WP_090740565.1 and WP_090740748.1 and WP_090747140.1 and WP_090748942.1

73. L-threonine reversible transport via proton symport (periplasm) (THRt2rpp)
   H+ [periplasm] + L-Threonine [periplasm] <-> H+ [cytosol] + L-Threonine [cytosol]

74. L-threonine  via sodium symport (periplasm) (THRt4pp)
   Sodium [periplasm] + L-Threonine [periplasm] -> Sodium [cytosol] + L-Threonine [cytosol]
   Genes: WP_090750646.1

75. L-tyrosine reversible transport via proton symport (periplasm) (TYRt2rpp)
   H+ [periplasm] + L-Tyrosine [periplasm] <-> H+ [cytosol] + L-Tyrosine [cytosol]
   Genes: WP_090749106.1 or WP_090750197.1

76. L-valine transport via ABC system (periplasm) (VALabcpp)
   ATP [cytosol] + H2O [cytosol] + L-Valine [periplasm] -> ADP [cytosol] + H+ [cytosol] + Phosphate [cytosol] + L-Valine [cytosol]
   Genes: (WP_090740559.1 and WP_090740561.1 and WP_090740748.1 and WP_090747134.1 and WP_090747137.1) or (WP_090740563.1 and WP_090740565.1 and WP_090740748.1 and WP_090747140.1 and WP_090748942.1)

77. L-arabinose transport via proton symport (periplasm) (ARBt2rpp)
   L-Arabinose [periplasm] + H+ [periplasm] <-> L-Arabinose [cytosol] + H+ [cytosol]

78. L-arabinose transport via proton antiport (periplasm) (ARBt3ipp)
   L-Arabinose [cytosol] + H+ [periplasm] -> H+ [cytosol] + L-Arabinose [periplasm]
   Genes: WP_090744043.1 or WP_090749800.1

79. D-arabinose transport via proton symport (periplasm) (DARBt2rpp)
   H+ [periplasm] + D Arabinose [periplasm] -> H+ [cytosol] + D Arabinose [cytosol]

80. D-arabinose transport via proton antiport (periplasm) (DARBt3ipp)
   H+ [periplasm] + D Arabinose [cytosol] -> H+ [cytosol] + D Arabinose [periplasm]
   Genes: WP_090744043.1 or WP_090748126.1 or WP_090749800.1

81. Glutathione export via ABC system (cytoplasm to periplasm) (GTHRDabc2pp)
   ATP [cytosol] + Reduced glutathione [cytosol] + H2O [cytosol] -> ADP [cytosol] + H+ [cytosol] + Phosphate [cytosol] + Reduced glutathione [periplasm]
   Genes: WP_090742722.1

82. Reduced glutathione via ABC system (periplasm) (GTHRDabcpp)
   ATP [cytosol] + H2O [cytosol] + Reduced glutathione [periplasm] -> ADP [cytosol] + Reduced glutathione [cytosol] + H+ [cytosol] + Phosphate [cytosol]
   Genes: (WP_090742778.1 and WP_090745965.1 and WP_090745970.1 and WP_090748460.1) or (WP_090745878.1 and WP_090745965.1 and WP_090745970.1 and WP_090746272.1) or (WP_090745965.1 and WP_090745970.1 and WP_090746272.1 and WP_090748460.1)

83. Indole transport via proton symport, irreversible (periplasm) (INDOLEt2pp)
   H+ [cytosol] + Indole [cytosol] -> H+ [periplasm] + Indole [periplasm]
   Genes: WP_090748217.1

84. Indole transport via proton symport, reversible (periplasm) (INDOLEt2rpp)
   H+ [periplasm] + Indole [periplasm] <-> H+ [cytosol] + Indole [cytosol]

85. Lactose transport via proton aniport (periplasm) (LCTSt3ipp)
   Lactose [cytosol] + H+ [periplasm] -> H+ [cytosol] + Lactose [periplasm]
   Genes: WP_090744043.1 or WP_090749800.1

86. Lactose transport via proton symport (periplasm) (LCTStpp)
   H+ [periplasm] + Lactose [periplasm] <-> H+ [cytosol] + Lactose [cytosol]

Genes: WP_090748761.1, WP_090742099.1, WP_090749106.1, WP_090740882.1, WP_090744043.1, WP_090749800.1, WP_090740682.1, WP_090746121.1, WP_090748126.1, WP_090740158.1, WP_090747775.1, WP_090745105.1, WP_090742722.1, WP_090742778.1, WP_090745965.1, WP_090745970.1, WP_090748460.1, WP_090745878.1, WP_090746272.1, WP_090745551.1, WP_090749190.1, WP_090740559.1, WP_090740561.1, WP_090740748.1, WP_090747134.1, WP_090747137.1, WP_090740563.1, WP_090740565.1, WP_090747140.1, WP_090748942.1, WP_090748217.1, WP_090750227.1, WP_090750614.1, WP_090742686.1, WP_090741198.1, WP_090741207.1, WP_090741209.1, WP_090739952.1, WP_090745776.1, WP_090750646.1, WP_090742232.1, WP_090745830.1, WP_090746551.1, WP_090746554.1, WP_090746556.1, WP_090750197.1